# Carbon metabolism - Rhodoferax mekongensis
KEGG pathway rmk01200
Organism: Rhodoferax mekongensis (Prokaryotes > Bacteria > Betaproteobacteria > Rhodoferax)
Projected from a reference pathway through KEGG orthologs, so not all of it need apply to this organism.
Class: Pathway map

Carbon metabolism is the most basic aspect of life. This map presents an overall view of central carbon metabolism, where the number of carbons is shown for each compound denoted by a circle, excluding a cofactor (CoA, CoM, THF, or THMPT) that is replaced by an asterisk. The map contains carbon utilization pathways of glycolysis (map00010), pentose phosphate pathway (map00030), and citrate cycle (map00020), and six known carbon fixation pathways (map00710 and map00720) as well as some pathways of methane metabolism (map00680). The six carbon fixation pathways are: (1) reductive pentose phosphate cycle (Calvin cycle) in plants and cyanobacteria that perform oxygenic photosynthesis, (2) reductive citrate cycle in photosynthetic green sulfur bacteria and some chemolithoautotrophs, (3) 3-hydroxypropionate bi-cycle in photosynthetic green nonsulfur bacteria, two variants of 4-hydroxybutyrate pathways in Crenarchaeota called (4) hydroxypropionate-hydroxybutyrate cycle and (5) dicarboxylate-hydroxybutyrate cycle, and (6) reductive acetyl-CoA pathway in methanogenic bacteria.

## Citrate cycle (TCA cycle, Krebs cycle) (module M00009, complete in this genome)
(1) Acetyl-CoA + Oxaloacetate <=> Citrate. Citrate + CoA <=> Acetyl-CoA + H2O + Oxaloacetate (R00351, EC 2.3.3.1). Catalysed by citrate synthase: RAN89_09060.
(2) Citrate => Isocitrate. Citrate <=> cis-Aconitate + H2O (R01325, EC 4.2.1.3). Catalysed by aconitate hydratase 2 / 2-methylisocitrate dehydratase: acnB (RAN89_09110); aconitate hydratase A / 2-methylisocitrate dehydratase: acnA (RAN89_15240). Then: Isocitrate <=> cis-Aconitate + H2O (R01900, EC 4.2.1.3). Catalysed by aconitate hydratase 2 / 2-methylisocitrate dehydratase: acnB; aconitate hydratase A / 2-methylisocitrate dehydratase: acnA. Alternatively: Citrate <=> Isocitrate (R01324, EC 4.2.1.3). Catalysed by aconitate hydratase 2 / 2-methylisocitrate dehydratase: acnB; aconitate hydratase A / 2-methylisocitrate dehydratase: acnA.
(3) Isocitrate => 2-Oxoglutarate. Isocitrate + NADP+ <=> Oxalosuccinate + NADPH + H+ (R01899, EC 1.1.1.42). Catalysed by isocitrate dehydrogenase: icd (RAN89_14130), RAN89_14140. Then: Oxalosuccinate <=> 2-Oxoglutarate + CO2 (R00268, EC 1.1.1.42). Catalysed by isocitrate dehydrogenase: icd, RAN89_14140. Alternatively: Isocitrate + NADP+ <=> 2-Oxoglutarate + CO2 + NADPH + H+ (R00267, EC 1.1.1.42). Catalysed by isocitrate dehydrogenase: icd, RAN89_14140.
(4) 2-Oxoglutarate + Enzyme N6-(lipoyl)lysine => [Dihydrolipoyllysine-residue succinyltransferase] S-succinyldihydrolipoyllysine. 2-Oxoglutarate + Thiamin diphosphate <=> 3-Carboxy-1-hydroxypropyl-ThPP + CO2 (R00621, EC 1.2.4.2). Catalysed by 2-oxoglutarate dehydrogenase E1 component: RAN89_11185. Then: 3-Carboxy-1-hydroxypropyl-ThPP + Enzyme N6-(lipoyl)lysine <=> [Dihydrolipoyllysine-residue succinyltransferase] S-succinyldihydrolipoyllysine + Thiamin diphosphate (R03316, EC 1.2.4.2). Catalysed by 2-oxoglutarate dehydrogenase E1 component: RAN89_11185. Alternatively: 2-Oxoglutarate + Enzyme N6-(lipoyl)lysine <=> [Dihydrolipoyllysine-residue succinyltransferase] S-succinyldihydrolipoyllysine + CO2 (R01700, EC 1.2.4.2). Catalysed by 2-oxoglutarate dehydrogenase E1 component: RAN89_11185.
(5) [Dihydrolipoyllysine-residue succinyltransferase] S-succinyldihydrolipoyllysine => Succinyl-CoA + Enzyme N6-(dihydrolipoyl)lysine. Succinyl-CoA + Enzyme N6-(dihydrolipoyl)lysine <=> CoA + [Dihydrolipoyllysine-residue succinyltransferase] S-succinyldihydrolipoyllysine (R02570, EC 2.3.1.61). Catalysed by 2-oxoglutarate dehydrogenase E2 component (dihydrolipoamide succinyltransferase): odhB (RAN89_11190).
(6) Enzyme N6-(dihydrolipoyl)lysine => Enzyme N6-(lipoyl)lysine. Enzyme N6-(dihydrolipoyl)lysine + NAD+ <=> Enzyme N6-(lipoyl)lysine + NADH + H+ (R07618, EC 1.8.1.4). Catalysed by dihydrolipoyl dehydrogenase: lpdA (RAN89_10970), lpdA (RAN89_11195).
(7) Succinyl-CoA <=> Succinate. ATP + Succinate + CoA <=> ADP + Orthophosphate + Succinyl-CoA (R00405, EC 6.2.1.5). Catalysed by succinyl-CoA synthetase alpha subunit: sucD (RAN89_03765); succinyl-CoA synthetase beta subunit: sucC (RAN89_03760). Alternatively: Succinyl-CoA + Acetate <=> Acetyl-CoA + Succinate (R10343, EC 2.8.3.18). Catalysed by succinyl-CoA:acetate CoA-transferase: RAN89_05770.
(8) Succinate <=> Fumarate. Quinone + Succinate <=> Hydroquinone + Fumarate (R02164, EC 1.3.5.1). Catalysed by succinate dehydrogenase flavoprotein subunit: sdhA (RAN89_09075); succinate dehydrogenase iron-sulfur subunit: RAN89_09070; succinate dehydrogenase cytochrome b subunit: sdhC (RAN89_09085); succinate dehydrogenase membrane anchor subunit: sdhD (RAN89_09080).
(9) Fumarate <=> (S)-Malate. (S)-Malate <=> Fumarate + H2O (R01082, EC 4.2.1.2). Catalysed by fumarate hydratase, class I: RAN89_10345.
(10) (S)-Malate <=> Oxaloacetate. (S)-Malate + NAD+ <=> Oxaloacetate + NADH + H+ (R00342, EC 1.1.1.37). Catalysed by malate dehydrogenase: RAN89_09095.

## Glycolysis, core module involving three-carbon compounds (module M00002, complete in this genome)
(1) Glycerone phosphate <=> D-Glyceraldehyde 3-phosphate. D-Glyceraldehyde 3-phosphate <=> Glycerone phosphate (R01015, EC 5.3.1.1). Catalysed by triosephosphate isomerase (TIM): tpiA (RAN89_15725).
(2) D-Glyceraldehyde 3-phosphate <=> 3-Phospho-D-glyceroyl phosphate. D-Glyceraldehyde 3-phosphate + Orthophosphate + NAD+ <=> 3-Phospho-D-glyceroyl phosphate + NADH + H+ (R01061, EC 1.2.1.12). Catalysed by glyceraldehyde 3-phosphate dehydrogenase (phosphorylating): gap (RAN89_03425).
(3) 3-Phospho-D-glyceroyl phosphate <=> 3-Phospho-D-glycerate. ATP + 3-Phospho-D-glycerate <=> ADP + 3-Phospho-D-glyceroyl phosphate (R01512, EC 2.7.2.3). Catalysed by phosphoglycerate kinase: RAN89_04060.
(4) 3-Phospho-D-glycerate <=> 2-Phospho-D-glycerate. 2-Phospho-D-glycerate <=> 3-Phospho-D-glycerate (R01518, EC 5.4.2.11). Catalysed by 2,3-bisphosphoglycerate-dependent phosphoglycerate mutase: gpmA (RAN89_07760); 2,3-bisphosphoglycerate-dependent phosphoglycerate mutase: RAN89_18125.
(5) 2-Phospho-D-glycerate <=> Phosphoenolpyruvate. 2-Phospho-D-glycerate <=> Phosphoenolpyruvate + H2O (R00658, EC 4.2.1.11). Catalysed by enolase 1/2/3: eno (RAN89_15385).
(6) Phosphoenolpyruvate => Pyruvate. ATP + Pyruvate <=> ADP + Phosphoenolpyruvate (R00200, EC 2.7.1.40). Catalysed by pyruvate kinase: pyk (RAN89_04070).

## Pentose phosphate pathway, non-oxidative phase, fructose-6P => ribose-5P (module M00007, complete in this genome)
(1) D-Fructose 6-phosphate + D-Glyceraldehyde 3-phosphate <=> D-Erythrose 4-phosphate + D-Xylulose 5-phosphate (R01067, EC 2.2.1.1). Catalysed by transketolase: tkt (RAN89_03420).
(2) D-Erythrose 4-phosphate + D-Fructose 6-phosphate <=> Sedoheptulose 7-phosphate + D-Glyceraldehyde 3-phosphate. Sedoheptulose 7-phosphate + D-Glyceraldehyde 3-phosphate <=> D-Erythrose 4-phosphate + D-Fructose 6-phosphate (R08575, EC 2.2.1.2). Catalysed by transaldolase: tal (RAN89_17800).
(3) Sedoheptulose 7-phosphate + D-Glyceraldehyde 3-phosphate <=> D-Ribose 5-phosphate + D-Xylulose 5-phosphate (R01641, EC 2.2.1.1). Catalysed by transketolase: tkt.
(4) D-Xylulose 5-phosphate <=> D-Ribulose 5-phosphate. D-Ribulose 5-phosphate <=> D-Xylulose 5-phosphate (R01529, EC 5.1.3.1). Catalysed by ribulose-phosphate 3-epimerase: rpe (RAN89_00730).
(5) D-Ribulose 5-phosphate <=> D-Ribose 5-phosphate. D-Ribose 5-phosphate <=> D-Ribulose 5-phosphate (R01056, EC 5.3.1.6). Catalysed by ribose 5-phosphate isomerase A: rpiA (RAN89_10810).

## Glyoxylate cycle (module M00012, complete in this genome)
(1) Acetyl-CoA + Oxaloacetate <=> Citrate. Reaction R00351 (RAN89_09060), as in step 1 of module M00009.
(2) Citrate => cis-Aconitate. Reaction R01325 (acnB, acnA), as in step 2 of module M00009.
(3) cis-Aconitate => Isocitrate. Reaction R01900 (acnB, acnA), as in step 2 of module M00009.
(4) Isocitrate => Glyoxylate. Isocitrate <=> Succinate + Glyoxylate (R00479, EC 4.1.3.1). Catalysed by isocitrate/methylisocitrate lyase: aceA (RAN89_13015).
(5) Acetyl-CoA + Glyoxylate <=> (S)-Malate. (S)-Malate + CoA <=> Acetyl-CoA + H2O + Glyoxylate (R00472, EC 2.3.3.9). Catalysed by malate synthase: RAN89_04550.
(6) (S)-Malate <=> Oxaloacetate. Reaction R00342 (RAN89_09095), as in step 10 of module M00009.

## Glycine cleavage system (module M00621, complete in this genome)
(1) Glycine + Lipoylprotein <=> [Protein]-S8-aminomethyldihydrolipoyllysine + CO2 (R03425, EC 1.4.4.2). Catalysed by glycine cleavage system P protein (glycine dehydrogenase): gcvP (RAN89_09740).
(2) [Protein]-S8-aminomethyldihydrolipoyllysine + Tetrahydrofolate <=> Dihydrolipoylprotein + 5,10-Methylenetetrahydrofolate + Ammonia (R04125, EC 2.1.2.10). Catalysed by glycine cleavage system T protein (aminomethyltransferase): gcvT (RAN89_09750).
(3) Dihydrolipoylprotein => Lipoylprotein. Dihydrolipoylprotein + NAD+ <=> Lipoylprotein + NADH + H+ (R03815, EC 1.8.1.4). Catalysed by dihydrolipoyl dehydrogenase: lpdA.
(4) From the substrate of step 2: Glycine + Tetrahydrofolate => Ammonia + 5,10-Methylenetetrahydrofolate. Glycine + Tetrahydrofolate + NAD+ <=> 5,10-Methylenetetrahydrofolate + Ammonia + CO2 + NADH + H+ (R01221, EC 1.4.1.27). Catalysed by glycine cleavage system P protein (glycine dehydrogenase): gcvP; dihydrolipoyl dehydrogenase: lpdA; glycine cleavage system T protein (aminomethyltransferase): gcvT; glycine cleavage system H protein: gcvH (RAN89_09745).

## Serine biosynthesis, glycerate-3P => serine (module M00020, complete in this genome)
(1) 3-Phospho-D-glycerate => 3-Phosphonooxypyruvate. 3-Phospho-D-glycerate + NAD+ <=> 3-Phosphonooxypyruvate + NADH + H+ (R01513, EC 1.1.1.95). Catalysed by D-3-phosphoglycerate dehydrogenase / 2-oxoglutarate reductase: RAN89_14195.
(2) 3-Phosphonooxypyruvate => O-Phospho-L-serine. O-Phospho-L-serine + 2-Oxoglutarate <=> 3-Phosphonooxypyruvate + L-Glutamate (R04173, EC 2.6.1.52). Catalysed by phosphoserine aminotransferase: serC (RAN89_09405).
(3) O-Phospho-L-serine => L-Serine. O-Phospho-L-serine + H2O <=> L-Serine + Orthophosphate (R00582, EC 3.1.3.3). Catalysed by phosphoserine phosphatase: serB (RAN89_12665).

## Cysteine biosynthesis, serine => cysteine (module M00021, complete in this genome)
(1) L-Serine => O-Acetyl-L-serine. L-Serine + Acetyl-CoA <=> O-Acetyl-L-serine + CoA (R00586, EC 2.3.1.30). Catalysed by serine O-acetyltransferase: RAN89_07425, cysE (RAN89_15845).
(2) O-Acetyl-L-serine + Hydrogen sulfide => L-Cysteine. O-Acetyl-L-serine + Hydrogen sulfide <=> L-Cysteine + Acetate (R00897, EC 2.5.1.47). Catalysed by cysteine synthase: cysK (RAN89_05445).

## Reductive pentose phosphate cycle (Calvin cycle) (module M00165, partly present)
(1) CO2 + D-Ribulose 1,5-bisphosphate => 3-Phospho-D-glycerate. Reaction R00024. No gene is listed for this step.
(2) 3-Phospho-D-glycerate <=> 3-Phospho-D-glyceroyl phosphate. Reaction R01512 (RAN89_04060), as in step 3 of module M00002.
(3) 3-Phospho-D-glyceroyl phosphate <=> D-Glyceraldehyde 3-phosphate. Reaction R01061 (gap), as in step 2 of module M00002.
(4) D-Glyceraldehyde 3-phosphate <=> Glycerone phosphate. Reaction R01015 (tpiA), as in step 1 of module M00002.
(5) D-Glyceraldehyde 3-phosphate + Glycerone phosphate <=> D-Fructose 1,6-bisphosphate. D-Fructose 1,6-bisphosphate <=> Glycerone phosphate + D-Glyceraldehyde 3-phosphate (R01068, EC 4.1.2.13). Catalysed by fructose-bisphosphate aldolase, class II: fba (RAN89_04075).
(6) D-Fructose 1,6-bisphosphate => D-Fructose 6-phosphate. D-Fructose 1,6-bisphosphate + H2O <=> D-Fructose 6-phosphate + Orthophosphate (R00762, EC 3.1.3.11). Catalysed by fructose-1,6-bisphosphatase I: RAN89_16825.
(7) D-Fructose 6-phosphate + D-Glyceraldehyde 3-phosphate <=> D-Erythrose 4-phosphate + D-Xylulose 5-phosphate. Reaction R01067 (tkt), as in step 1 of module M00007.
(8) D-Erythrose 4-phosphate + Glycerone phosphate => Sedoheptulose 1,7-bisphosphate. Sedoheptulose 1,7-bisphosphate <=> Glycerone phosphate + D-Erythrose 4-phosphate (R01829, EC 4.1.2.13). Catalysed by fructose-bisphosphate aldolase, class II: fba.
(9) From the product of step 7: D-Erythrose 4-phosphate + D-Fructose 6-phosphate <=> Sedoheptulose 7-phosphate + D-Glyceraldehyde 3-phosphate. Reaction R08575 (tal), as in step 2 of module M00007.
(10) From the product of step 8: Sedoheptulose 1,7-bisphosphate => Sedoheptulose 7-phosphate. Reaction R01845. No gene is listed for this step.
(11) Sedoheptulose 7-phosphate + D-Glyceraldehyde 3-phosphate <=> D-Ribose 5-phosphate + D-Xylulose 5-phosphate. Reaction R01641 (tkt), as in step 3 of module M00007.
(12) D-Ribose 5-phosphate <=> D-Ribulose 5-phosphate. Reaction R01056 (rpiA), as in step 5 of module M00007.
(13) From the product of step 11: D-Xylulose 5-phosphate <=> D-Ribulose 5-phosphate. Reaction R01529 (rpe), as in step 4 of module M00007.
(14) D-Ribulose 5-phosphate => D-Ribulose 1,5-bisphosphate. Reaction R01523. No gene is listed for this step.

## Glycolysis (Embden-Meyerhof pathway), glucose => pyruvate (module M00001, partly present)
(1) alpha-D-Glucose => alpha-D-Glucose 6-phosphate. ATP + alpha-D-Glucose <=> ADP + alpha-D-Glucose 6-phosphate (R01786, EC 2.7.1.2). Catalysed by glucokinase: RAN89_18070.
(2) alpha-D-Glucose 6-phosphate <=> D-Fructose 6-phosphate (R13199, EC 5.3.1.9). Catalysed by glucose-6-phosphate isomerase: pgi (RAN89_17795).
(3) D-Fructose 6-phosphate => D-Fructose 1,6-bisphosphate. Reaction R00756 or R05805. No gene is listed for this step.
(4) D-Fructose 1,6-bisphosphate <=> Glycerone phosphate + D-Glyceraldehyde 3-phosphate. Reaction R01068 (fba), as in step 5 of module M00165.
(5) Glycerone phosphate <=> D-Glyceraldehyde 3-phosphate. Reaction R01015 (tpiA), as in step 1 of module M00002.
(6) D-Glyceraldehyde 3-phosphate <=> 3-Phospho-D-glyceroyl phosphate. Reaction R01061 (gap), as in step 2 of module M00002.
(7) 3-Phospho-D-glyceroyl phosphate <=> 3-Phospho-D-glycerate. Reaction R01512 (RAN89_04060), as in step 3 of module M00002.
(8) 3-Phospho-D-glycerate <=> 2-Phospho-D-glycerate. Reaction R01518 (gpmA, RAN89_18125), as in step 4 of module M00002.
(9) 2-Phospho-D-glycerate <=> Phosphoenolpyruvate. Reaction R00658 (eno), as in step 5 of module M00002.
(10) Phosphoenolpyruvate => Pyruvate. Reaction R00200 (pyk), as in step 6 of module M00002.

## Pentose phosphate pathway (Pentose phosphate cycle) (module M00004, partly present)
(1) beta-D-Glucose 6-phosphate => D-Glucono-1,5-lactone 6-phosphate. beta-D-Glucose 6-phosphate + NADP+ <=> D-Glucono-1,5-lactone 6-phosphate + NADPH + H+ (R02736, EC 1.1.1.363, 1.1.1.49). Catalysed by glucose-6-phosphate 1-dehydrogenase: zwf (RAN89_17805). Alternatively: beta-D-Glucose 6-phosphate + NAD+ <=> D-Glucono-1,5-lactone 6-phosphate + NADH + H+ (R10907, EC 1.1.1.363). Catalysed by glucose-6-phosphate 1-dehydrogenase: zwf.
(2) D-Glucono-1,5-lactone 6-phosphate => 6-Phospho-D-gluconate. Reaction R02035. No gene is listed for this step.
(3) 6-Phospho-D-gluconate => D-Ribulose 5-phosphate. Reaction R01528 or R10221. No gene is listed for this step.
(4) D-Ribulose 5-phosphate <=> D-Xylulose 5-phosphate. Reaction R01529 (rpe), as in step 4 of module M00007.
(5) From the product of step 3: D-Ribulose 5-phosphate <=> D-Ribose 5-phosphate. Reaction R01056 (rpiA), as in step 5 of module M00007.
(6) D-Ribose 5-phosphate + D-Xylulose 5-phosphate <=> Sedoheptulose 7-phosphate + D-Glyceraldehyde 3-phosphate. Reaction R01641 (tkt), as in step 3 of module M00007.
(7) Sedoheptulose 7-phosphate + D-Glyceraldehyde 3-phosphate <=> D-Erythrose 4-phosphate + D-Fructose 6-phosphate. Reaction R08575 (tal), as in step 2 of module M00007.
(8) D-Erythrose 4-phosphate + D-Xylulose 5-phosphate <=> D-Fructose 6-phosphate + D-Glyceraldehyde 3-phosphate. Reaction R01067 (tkt), as in step 1 of module M00007.
(9) D-Fructose 6-phosphate <=> alpha-D-Glucose 6-phosphate. Reaction R13199 (pgi), as in step 2 of module M00001.
(10) alpha-D-Glucose 6-phosphate <=> beta-D-Glucose 6-phosphate (R02739, EC 5.3.1.9). Catalysed by glucose-6-phosphate isomerase: pgi.

## Formaldehyde assimilation, serine pathway (module M00346, partly present)
(1) Glycine => L-Serine. 5,10-Methylenetetrahydrofolate + Glycine + H2O <=> Tetrahydrofolate + L-Serine (R00945, EC 2.1.2.1). Catalysed by glycine hydroxymethyltransferase: glyA (RAN89_10865).
(2) L-Serine => Hydroxypyruvate. Reaction R00588. No gene is listed for this step.
(3) Hydroxypyruvate => D-Glycerate. Reaction R01388. No gene is listed for this step.
(4) D-Glycerate => 2-Phospho-D-glycerate. D-Glycerate + ATP <=> 2-Phospho-D-glycerate + ADP (R08572, EC 2.7.1.165). Catalysed by glycerate 2-kinase: RAN89_16995.
(5) 2-Phospho-D-glycerate <=> Phosphoenolpyruvate. Reaction R00658 (eno), as in step 5 of module M00002.
(6) Phosphoenolpyruvate => Oxaloacetate. Orthophosphate + Oxaloacetate <=> H2O + Phosphoenolpyruvate + CO2 (R00345, EC 4.1.1.31). Catalysed by phosphoenolpyruvate carboxylase: ppc (RAN89_08755).
(7) Oxaloacetate <=> (S)-Malate. Reaction R00342 (RAN89_09095), as in step 10 of module M00009.
(8) (S)-Malate => L-Malyl-CoA. Reaction R01256. No gene is listed for this step.
(9) L-Malyl-CoA <=> Glyoxylate. Reaction R00473. No gene is listed for this step.
(10) Glyoxylate => Glycine. Reaction R00588. No gene is listed for this step.

## Semi-phosphorylative Entner-Doudoroff pathway, gluconate => glycerate-3P (module M00308, partly present)
(1) D-Gluconic acid => 2-Dehydro-3-deoxy-D-gluconate. Reaction R01538. No gene is listed for this step.
(2) 2-Dehydro-3-deoxy-D-gluconate => 2-Dehydro-3-deoxy-6-phospho-D-gluconate. ATP + 2-Dehydro-3-deoxy-D-gluconate <=> ADP + 2-Dehydro-3-deoxy-6-phospho-D-gluconate (R01541, EC 2.7.1.45). Catalysed by 2-dehydro-3-deoxygluconokinase: RAN89_11085.
(3) 2-Dehydro-3-deoxy-6-phospho-D-gluconate <=> D-Glyceraldehyde 3-phosphate + Pyruvate (R05605, EC 4.1.2.14). Catalysed by 2-dehydro-3-deoxyphosphogluconate aldolase / (4S)-4-hydroxy-2-oxoglutarate aldolase: eda (RAN89_16390).
(4) D-Glyceraldehyde 3-phosphate <=> 3-Phospho-D-glyceroyl phosphate. Reaction R01061 (gap), as in step 2 of module M00002.
(5) 3-Phospho-D-glyceroyl phosphate <=> 3-Phospho-D-glycerate. Reaction R01512 (RAN89_04060), as in step 3 of module M00002.

## Propanoyl-CoA metabolism, propanoyl-CoA => succinyl-CoA (module M00741, partly present)
(1) Propanoyl-CoA => (S)-Methylmalonyl-CoA. ATP + Propanoyl-CoA + HCO3- <=> ADP + Orthophosphate + (S)-Methylmalonyl-CoA (R01859, EC 6.4.1.3). Catalysed by propionyl-CoA carboxylase alpha subunit: RAN89_10690; propionyl-CoA carboxylase beta subunit: RAN89_10685.
(2) (S)-Methylmalonyl-CoA => (R)-Methylmalonyl-CoA. Reaction R02765. No gene is listed for this step.
(3) (R)-Methylmalonyl-CoA <=> Succinyl-CoA (R00833, EC 5.4.99.2). Catalysed by methylmalonyl-CoA mutase: scpA (RAN89_10675).

## Further reactions
- Acetyl-CoA => Malonyl-CoA. ATP + Acetyl-CoA + HCO3- <=> ADP + Orthophosphate + Malonyl-CoA (R00742, EC 6.4.1.2). Catalysed by acetyl-CoA carboxylase, biotin carboxylase subunit: accC (RAN89_05705); acetyl-CoA carboxylase carboxyl transferase subunit alpha: RAN89_10920; acetyl-CoA carboxylase carboxyl transferase subunit beta: accD (RAN89_08995); acetyl-CoA carboxylase biotin carboxyl carrier protein: accB (RAN89_05700).
- 3-Hydroxypropionyl-CoA => Propenoyl-CoA. 3-Hydroxypropionyl-CoA <=> Propenoyl-CoA + H2O (R03045, EC 4.2.1.17). Catalysed by 3-hydroxyacyl-CoA dehydrogenase / enoyl-CoA hydratase / 3-hydroxybutyryl-CoA epimerase: RAN89_11400.
- 3-Methylfumaryl-CoA => (3S)-Citramalyl-CoA. 3-Methylfumaryl-CoA + H2O <=> (3S)-Citramalyl-CoA (R09282, EC 4.2.1.153). Catalysed by 3-methylfumaryl-CoA hydratase: RAN89_07910.
- Crotonoyl-CoA <=> (S)-3-Hydroxybutanoyl-CoA. (S)-3-Hydroxybutanoyl-CoA <=> Crotonoyl-CoA + H2O (R03026, EC 4.2.1.17). Catalysed by 3-hydroxyacyl-CoA dehydrogenase / enoyl-CoA hydratase / 3-hydroxybutyryl-CoA epimerase: RAN89_11400.
- (S)-3-Hydroxybutanoyl-CoA <=> Acetoacetyl-CoA. (S)-3-Hydroxybutanoyl-CoA + NAD+ <=> Acetoacetyl-CoA + NADH + H+ (R01975, EC 1.1.1.35). Catalysed by 3-hydroxyacyl-CoA dehydrogenase / enoyl-CoA hydratase / 3-hydroxybutyryl-CoA epimerase: RAN89_11400; 3-hydroxyacyl-CoA dehydrogenase: RAN89_05270, RAN89_12195.
- Acetoacetyl-CoA <=> Acetyl-CoA. 2 Acetyl-CoA <=> CoA + Acetoacetyl-CoA (R00238, EC 2.3.1.9). Catalysed by acetyl-CoA C-acetyltransferase: RAN89_11405, RAN89_12915, RAN89_16235, RAN89_18400, RAN89_18475.
- Pyruvate => Phosphoenolpyruvate. ATP + Pyruvate + H2O <=> AMP + Phosphoenolpyruvate + Orthophosphate (R00199, EC 2.7.9.2). Catalysed by pyruvate, water dikinase: ppsA (RAN89_13325).
- Acetoacetyl-CoA <=> (R)-3-Hydroxybutanoyl-CoA. (R)-3-Hydroxybutanoyl-CoA + NADP+ <=> Acetoacetyl-CoA + NADPH + H+ (R01977, EC 1.1.1.36). Catalysed by acetoacetyl-CoA reductase: phbB (RAN89_12910).
- Acetate => Acetyl-CoA. ATP + Acetate + CoA <=> AMP + Diphosphate + Acetyl-CoA (R00235, EC 6.2.1.1). Catalysed by acetyl-CoA synthetase: acs (RAN89_10350), RAN89_16785.
- 10-Formyltetrahydrofolate => 5,10-Methenyltetrahydrofolate. 5,10-Methenyltetrahydrofolate + H2O <=> 10-Formyltetrahydrofolate + H+ (R01655, EC 3.5.4.9). Catalysed by methylenetetrahydrofolate dehydrogenase (NADP+) / methenyltetrahydrofolate cyclohydrolase: folD (RAN89_10945).
- 5,10-Methenyltetrahydrofolate => 5,10-Methylenetetrahydrofolate. 5,10-Methylenetetrahydrofolate + NADP+ <=> 5,10-Methenyltetrahydrofolate + NADPH (R01220, EC 1.5.1.5). Catalysed by methylenetetrahydrofolate dehydrogenase (NADP+) / methenyltetrahydrofolate cyclohydrolase: folD.
- 5,10-Methylenetetrahydrofolate => 5-Methyltetrahydrofolate. 5-Methyltetrahydrofolate + NAD+ <=> 5,10-Methylenetetrahydrofolate + NADH + H+ (R07168, EC 1.5.1.54). Catalysed by methylenetetrahydrofolate reductase (NADH): metF (RAN89_18250).
- Propanoyl-CoA => Propenoyl-CoA. Electron-transferring flavoprotein + Propanoyl-CoA <=> Reduced electron-transferring flavoprotein + Propenoyl-CoA (R04432, EC 1.3.8.1). Catalysed by butyryl-CoA dehydrogenase: RAN89_18465.
- 3-Oxopropanoate => Acetyl-CoA. 3-Oxopropanoate + CoA + NAD+ <=> Acetyl-CoA + CO2 + NADH + H+ (R00705, EC 1.2.1.18, 1.2.1.27). Catalysed by malonate-semialdehyde dehydrogenase (acetylating) / methylmalonate-semialdehyde dehydrogenase: RAN89_02190, RAN89_06785.
- 3-Oxopropanoate => Acetyl-CoA. 3-Oxopropanoate + CoA + NADP+ <=> Acetyl-CoA + CO2 + NADPH + H+ (R00706, EC 1.2.1.18). Catalysed by malonate-semialdehyde dehydrogenase (acetylating) / methylmalonate-semialdehyde dehydrogenase: RAN89_02190, RAN89_06785.
- 6-Phospho-D-gluconate => 2-Dehydro-3-deoxy-6-phospho-D-gluconate. 6-Phospho-D-gluconate <=> 2-Dehydro-3-deoxy-6-phospho-D-gluconate + H2O (R02036, EC 4.2.1.12). Catalysed by phosphogluconate dehydratase: edd (RAN89_16395).
- (S)-Malate <=> Pyruvate + CO2. (S)-Malate + NADP+ <=> Pyruvate + CO2 + NADPH + H+ (R00216, EC 1.1.1.40). Catalysed by malate dehydrogenase (oxaloacetate-decarboxylating)(NADP+): RAN89_03350.
- D-Ribose 5-phosphate <=> 5-Phospho-alpha-D-ribose 1-diphosphate. ATP + D-Ribose 5-phosphate <=> AMP + 5-Phospho-alpha-D-ribose 1-diphosphate (R01049, EC 2.7.6.1). Catalysed by ribose-phosphate pyrophosphokinase: RAN89_17480.
- 2-Oxoglutarate <=> L-Glutamate. L-Glutamate + NADP+ + H2O <=> 2-Oxoglutarate + Ammonia + NADPH + H+ (R00248, EC 1.4.1.3). Catalysed by glutamate dehydrogenase (NAD(P)+): RAN89_15625.
- (Z)-But-2-ene-1,2,3-tricarboxylate <=> (2S,3R)-3-Hydroxybutane-1,2,3-tricarboxylate. (2S,3R)-3-Hydroxybutane-1,2,3-tricarboxylate <=> (Z)-But-2-ene-1,2,3-tricarboxylate + H2O (R04425, EC 4.2.1.99). Catalysed by aconitate hydratase 2 / 2-methylisocitrate dehydratase: acnB; aconitate hydratase A / 2-methylisocitrate dehydratase: acnA.
- Pyruvate => Acetyl-CoA. Pyruvate + CoA + NAD+ <=> Acetyl-CoA + CO2 + NADH + H+ (R00209, EC 1.2.1.104). Catalysed by pyruvate dehydrogenase E1 component: aceE (RAN89_10960); dihydrolipoyl dehydrogenase: lpdA; pyruvate dehydrogenase E2 component (dihydrolipoyllysine-residue acetyltransferase): aceF (RAN89_10965).
- Succinate semialdehyde <=> 4-Hydroxybutanoic acid. 4-Hydroxybutanoic acid + NAD+ <=> Succinate semialdehyde + NADH + H+ (R01644, EC 1.1.1.61). Catalysed by 4-hydroxybutyrate dehydrogenase: RAN89_12070.
- Butanoyl-CoA => Crotonoyl-CoA. Butanoyl-CoA + FAD <=> FADH2 + Crotonoyl-CoA (R01175, EC 1.3.8.1). Catalysed by butyryl-CoA dehydrogenase: RAN89_18465.
- 2-Oxoglutarate => Succinyl-CoA. 2-Oxoglutarate + CoA + NAD+ <=> Succinyl-CoA + CO2 + NADH + H+ (R08549, EC 1.2.1.105). Catalysed by 2-oxoglutarate dehydrogenase E1 component: RAN89_11185; dihydrolipoyl dehydrogenase: lpdA; 2-oxoglutarate dehydrogenase E2 component (dihydrolipoamide succinyltransferase): odhB.
- alpha-D-Glucose 6-phosphate <=> beta-D-Fructose 6-phosphate (R02740, EC 5.3.1.9). Catalysed by glucose-6-phosphate isomerase: pgi.
- L-Serine => Ammonia + Pyruvate. L-Serine <=> Pyruvate + Ammonia (R00220, EC 4.3.1.17, 4.3.1.19). Catalysed by L-serine dehydratase: RAN89_09730; threonine dehydratase: RAN89_00460, ilvA (RAN89_17840); L-serine/L-threonine ammonia-lyase: RAN89_13205.
- Formate => CO2. Formate + NAD+ <=> H+ + CO2 + NADH (R00519, EC 1.17.1.9). Catalysed by formate dehydrogenase major subunit: fdhF (RAN89_08010); formate dehydrogenase beta subunit: RAN89_08005.
- D-Gluconic acid => 6-Phospho-D-gluconate. ATP + D-Gluconic acid <=> ADP + 6-Phospho-D-gluconate (R01737, EC 2.7.1.12). Catalysed by gluconokinase: RAN89_15570.
- Formaldehyde => Formate. S-Formylglutathione + H2O <=> Formate + Glutathione (R00527, EC 3.1.2.12). Catalysed by S-formylglutathione hydrolase: fghA (RAN89_01040).
- Formaldehyde => Formate. S-(Hydroxymethyl)glutathione + NAD+ <=> S-Formylglutathione + NADH + H+ (R06983, EC 1.1.1.284). Catalysed by S-(hydroxymethyl)glutathione dehydrogenase / alcohol dehydrogenase: RAN89_04450.

## Modules complete in this genome
- Serine biosynthesis, glycerate-3P => serine (M00020)
- Cysteine biosynthesis, serine => cysteine (M00021)
- Citrate cycle, first carbon oxidation, oxaloacetate => 2-oxoglutarate (M00010)
- Citrate cycle, second carbon oxidation, 2-oxoglutarate => oxaloacetate (M00011)
- Glyoxylate cycle (M00012)
- Glycolysis, core module involving three-carbon compounds (M00002)
- PRPP biosynthesis, ribose-5P => PRPP (M00005)
- Pentose phosphate pathway, non-oxidative phase, fructose-6P => ribose-5P (M00007)
- Citrate cycle (TCA cycle, Krebs cycle) (M00009)
- Glycine cleavage system (M00621)
- CAM (Crassulacean acid metabolism), dark (M00168)
- Pyruvate oxidation, pyruvate => acetyl-CoA (M00307)
